Transport reactions in Homo sapiens (part 2 of 21)
Subsystem of blankName (saracardoso/Metabolic_Models), a genome-scale metabolic model of Homo sapiens. It holds 4034 reactions and 586 genes.

170. MAR06288
   citrate [cytosol] + H+ [cytosol] + oxalate [mitochondria] => citrate [mitochondria] + H+ [mitochondria] + oxalate [cytosol]
   Genes: SLC25A1
   Evidence: PMID 14598172

171. Citrate Transport, Mitochondrial (MAR00125), EC 4.2.1.56
   citrate [cytosol] + malate [mitochondria] <=> citrate [mitochondria] + malate [cytosol]
   Genes: SLC25A1
   Evidence: PMID 14598172

172. Mitochondrial Carrier (Mc) Tcdb:2.A.29.7.2 (MAR02220)
   citrate [cytosol] + succinate [mitochondria] <=> citrate [mitochondria] + succinate [cytosol]
   Genes: SLC25A1
   Evidence: PMID 14598172, 16919238, 17173541, 18406340, 8132483

173. Mitochondrial Carrier (Mc) Tcdb:2.A.29.7.2 (MAR02406)
   citrate [mitochondria] + oxalate [cytosol] <=> citrate [cytosol] + oxalate [mitochondria]
   Genes: SLC25A1
   Evidence: PMID 14598172, 16919238, 17173541, 18406340, 8132483

174. MAR06292
   H+ [cytosol] + isocitrate [cytosol] + oxalate [mitochondria] => H+ [mitochondria] + isocitrate [mitochondria] + oxalate [cytosol]
   Genes: SLC25A1
   Evidence: PMID 14598172

175. MAR06297
   isocitrate [mitochondria] + PEP [cytosol] <=> isocitrate [cytosol] + PEP [mitochondria]
   Genes: SLC25A1
   Evidence: PMID 14598172

176. MAR06290
   H+ [cytosol] + isocitrate [cytosol] + succinate [mitochondria] => H+ [mitochondria] + isocitrate [mitochondria] + succinate [cytosol]
   Genes: SLC25A1
   Evidence: PMID 14598172

177. Mitochondrial Carrier (Mc) Tcdb:2.A.29.7.2 (MAR02216)
   isocitrate [mitochondria] + malate [cytosol] <=> isocitrate [cytosol] + malate [mitochondria]
   Genes: SLC25A1
   Evidence: PMID 14598172, 16919238, 17173541, 18406340, 8132483

178. MAR06291
   H+ [cytosol] + isocitrate [cytosol] + malate [mitochondria] => H+ [mitochondria] + isocitrate [mitochondria] + malate [cytosol]
   Genes: SLC25A1
   Evidence: PMID 14598172

179. Mitochondrial Carrier (Mc) Tcdb:2.A.29.7.2 (MAR02413)
   isocitrate [mitochondria] + succinate [cytosol] <=> isocitrate [cytosol] + succinate [mitochondria]
   Genes: SLC25A1
   Evidence: PMID 14598172, 16919238, 17173541, 18406340, 8132483

180. MAR06986
   isocitrate [cytosol] <=> isocitrate [peroxisome]

181. Mitochondrial Carrier (Mc) Tcdb:2.A.29.7.2 (MAR02414)
   isocitrate [mitochondria] + oxalate [cytosol] <=> isocitrate [cytosol] + oxalate [mitochondria]
   Genes: SLC25A1
   Evidence: PMID 14598172, 16919238, 17173541, 18406340, 8132483

182. Transport of Isocitrate (MAR09831)
   isocitrate [extracellular] <=> isocitrate [cytosol]

183. MAR06296
   cis-aconitate [cytosol] + H+ [cytosol] + oxalate [mitochondria] => cis-aconitate [mitochondria] + H+ [mitochondria] + oxalate [cytosol]
   Genes: SLC25A1
   Evidence: PMID 14598172

184. Mitochondrial Carrier (Mc) Tcdb:2.A.29.7.2 (MAR02418)
   cis-aconitate [mitochondria] + succinate [cytosol] <=> cis-aconitate [cytosol] + succinate [mitochondria]
   Genes: SLC25A1
   Evidence: PMID 14598172, 16919238, 17173541, 18406340, 8132483

185. MAR06295
   cis-aconitate [cytosol] + H+ [cytosol] + malate [mitochondria] => cis-aconitate [mitochondria] + H+ [mitochondria] + malate [cytosol]
   Genes: SLC25A1
   Evidence: PMID 14598172

186. Mitochondrial Carrier (Mc) Tcdb:2.A.29.7.2 (MAR02420)
   cis-aconitate [mitochondria] + malate [cytosol] <=> cis-aconitate [cytosol] + malate [mitochondria]
   Genes: SLC25A1
   Evidence: PMID 14598172, 16919238, 17173541, 18406340, 8132483

187. Mitochondrial Carrier (Mc) Tcdb:2.A.29.7.2 (MAR02422)
   cis-aconitate [mitochondria] + oxalate [cytosol] <=> cis-aconitate [cytosol] + oxalate [mitochondria]
   Genes: SLC25A1
   Evidence: PMID 14598172, 16919238, 17173541, 18406340, 8132483

188. Transport of Cis-Aconitate, Extracellular (MAR09928)
   cis-aconitate [cytosol] + 3 Na+ [cytosol] => 3 Na+ [extracellular] + cis-aconitate [extracellular] Closed in the default model.

189. MAR03949
   malate [mitochondria] + OAA [cytosol] => malate [cytosol] + OAA [mitochondria] Closed in the default model.

190. MAR04855
   fumarate [cytosol] + malate [mitochondria] <=> fumarate [mitochondria] + malate [cytosol]
   Genes: SLC25A11
   Evidence: PMID 14598172, 17173541, 18406340, 10585886, 4424886, 4441366, 5099217, 8329439

191. MAR04854
   fumarate [cytosol] + succinate [mitochondria] <=> fumarate [mitochondria] + succinate [cytosol]
   Genes: SLC25A10
   Evidence: PMID 14598172, 17173541, 18406340, 10585886, 4424886, 4441366, 5099217, 8329439

192. MAR06521
   fumarate [cytosol] + thiosulfate [mitochondria] <=> fumarate [mitochondria] + thiosulfate [cytosol]
   Genes: SLC25A10

193. MAR08741
   fumarate [cytosol] + sulfite [mitochondria] <=> fumarate [mitochondria] + sulfite [cytosol]
   Genes: SLC25A10

194. MAR08742
   fumarate [cytosol] + sulfate [mitochondria] <=> fumarate [mitochondria] + sulfate [cytosol]
   Genes: SLC25A10

195. MAR01913
   2 ATP [cytosol] + 2 H2O [cytosol] + sulfate [cytosol] => 2 ADP [cytosol] + 2 H+ [cytosol] + 2 Pi [cytosol] + sulfate [extracellular]
   Evidence: PMID 15297262 Closed in the default model.

196. MAR01914
   HCO3- [cytosol] + sulfate [extracellular] => HCO3- [extracellular] + sulfate [cytosol]
   Genes: SLC26A3 or SLC26A8 or SLC26A1 or SLC26A7 or SLC26A2 or SLC26A9 or SLC26A11
   Evidence: PMID 12759755 Closed in the default model.

197. MAR06078
   HCO3- [cytosol] + S-glutathionyl-2-4-dinitrobenzene [cytosol] + ursodeoxycholate [extracellular] <=> HCO3- [extracellular] + S-glutathionyl-2-4-dinitrobenzene [extracellular] + ursodeoxycholate [cytosol]
   Genes: SLCO1A2 and SLCO1B3
   Evidence: PMID 11076394, 11076396, 14579113

198. MAR06080
   glutathionyl-leukotriene C4 [cytosol] + HCO3- [cytosol] + tauroursodeoxycholate [extracellular] <=> glutathionyl-leukotriene C4 [extracellular] + HCO3- [extracellular] + tauroursodeoxycholate [cytosol]
   Genes: SLCO1A2 and SLCO1B3
   Evidence: PMID 11076394, 11076396, 14579113

199. MAR06086
   glutathionyl-leukotriene C4 [cytosol] + HCO3- [cytosol] + sulfoglycolithocholate [extracellular] <=> glutathionyl-leukotriene C4 [extracellular] + HCO3- [extracellular] + sulfoglycolithocholate [cytosol]
   Genes: SLCO1A2 and SLCO1B3
   Evidence: PMID 11076394, 11076396, 14579113

200. MAR06142
   20-hydroxy-arachidonate [cytosol] + glutathionyl-leukotriene C4 [extracellular] + HCO3- [extracellular] => 20-hydroxy-arachidonate [extracellular] + glutathionyl-leukotriene C4 [cytosol] + HCO3- [cytosol]
   Genes: SLCO1B1
   Evidence: PMID 14579113, 11076396 Closed in the default model.

201. MAR01898
   glutathionyl-leukotriene C4 [cytosol] + HCO3- [cytosol] + noradrenaline [extracellular] => glutathionyl-leukotriene C4 [extracellular] + HCO3- [extracellular] + noradrenaline [cytosol]
   Genes: SLC7A9 or SLCO1A2 or SLCO1B3
   Evidence: PMID 14579113 Closed in the default model.

202. MAR06085
   glycoursodeoxycholate [extracellular] + HCO3- [cytosol] + S-glutathionyl-ethacrynic acid [cytosol] <=> glycoursodeoxycholate [cytosol] + HCO3- [extracellular] + S-glutathionyl-ethacrynic acid [extracellular]
   Genes: SLCO1A2 and SLCO1B3
   Evidence: PMID 11076394, 11076396, 14579113

203. MAR06143
   20-hydroxy-arachidonate [cytosol] + HCO3- [extracellular] + S-glutathionyl-2-4-dinitrobenzene [extracellular] => 20-hydroxy-arachidonate [extracellular] + HCO3- [cytosol] + S-glutathionyl-2-4-dinitrobenzene [cytosol]
   Genes: SLCO1B1
   Evidence: PMID 14579113, 11076396 Closed in the default model.

204. MAR01878
   HCO3- [cytosol] + taurocholate [extracellular] => HCO3- [extracellular] + taurocholate [cytosol]
   Genes: SLCO1A2 or SLCO4A1 or SLCO1B3 or SLCO1B1 Closed in the default model.

205. MAR06144
   20-hydroxy-arachidonate [cytosol] + HCO3- [extracellular] + S-glutathionyl-ethacrynic acid [extracellular] => 20-hydroxy-arachidonate [extracellular] + HCO3- [cytosol] + S-glutathionyl-ethacrynic acid [cytosol]
   Genes: SLCO1B1
   Evidence: PMID 14579113, 11076396 Closed in the default model.

206. MAR01899
   HCO3- [cytosol] + noradrenaline [extracellular] + S-glutathionyl-2-4-dinitrobenzene [cytosol] => HCO3- [extracellular] + noradrenaline [cytosol] + S-glutathionyl-2-4-dinitrobenzene [extracellular]
   Genes: SLC7A9 or SLCO1A2 or SLCO1B3
   Evidence: PMID 14579113 Closed in the default model.

207. MAR06220
   20-hydroxy-arachidonate [cytosol] + GSH [extracellular] + HCO3- [extracellular] => 20-hydroxy-arachidonate [extracellular] + GSH [cytosol] + HCO3- [cytosol]
   Genes: SLCO2A1
   Evidence: PMID 11076394, 11076396, 14579113 Closed in the default model.

208. MAR08771
   ATP [cytosol] + GSH [cytosol] + H2O [cytosol] => ADP [cytosol] + GSH [mitochondria] + H+ [cytosol] + Pi [cytosol] Closed in the default model.

209. MAR04436
   GSH [cytosol] + HCO3- [cytosol] + histamine [extracellular] => GSH [extracellular] + HCO3- [extracellular] + histamine [cytosol]
   Genes: SLCO1A2 and SLCO1B3
   Evidence: PMID 14579113 Closed in the default model.

210. Transport of Phosphoenolpyruvate (MAR09112), EC 1.5.1.2
   HCO3- [extracellular] + PEP [cytosol] <=> HCO3- [cytosol] + PEP [extracellular]

211. MAR01900
   HCO3- [cytosol] + noradrenaline [extracellular] + S-glutathionyl-ethacrynic acid [cytosol] => HCO3- [extracellular] + noradrenaline [cytosol] + S-glutathionyl-ethacrynic acid [extracellular]
   Genes: SLC7A9 or SLCO1A2 or SLCO1B3
   Evidence: PMID 14579113 Closed in the default model.

212. Transport of Deoxycholate, Antiport with Bicarbonate (MAR10015)
   3alpha,12alpha-dihydroxy-5beta-cholanate [cytosol] + HCO3- [extracellular] <=> HCO3- [cytosol] + 3alpha,12alpha-dihydroxy-5beta-cholanate [extracellular]
   Evidence: PMID 9334206

213. MAR01901
   glutathionyl-leukotriene C4 [cytosol] + HCO3- [cytosol] + serotonin [extracellular] => glutathionyl-leukotriene C4 [extracellular] + HCO3- [extracellular] + serotonin [cytosol]
   Genes: SLC7A9 or SLCO1A2 or SLCO1B3
   Evidence: PMID 14579113 Closed in the default model.

214. Transport of Taurodeoxycholate, Antiport with Bicarbonate (MAR10021)
   HCO3- [extracellular] + taurodeoxycholate [cytosol] <=> HCO3- [cytosol] + taurodeoxycholate [extracellular]
   Evidence: PMID 9334206

215. MAR01902
   HCO3- [cytosol] + serotonin [extracellular] + S-glutathionyl-2-4-dinitrobenzene [cytosol] => HCO3- [extracellular] + serotonin [cytosol] + S-glutathionyl-2-4-dinitrobenzene [extracellular]
   Genes: SLC7A9 or SLCO1A2 or SLCO1B3
   Evidence: PMID 14579113 Closed in the default model.

216. Transport of 5Beta-Cholestane-3Alpha, 7Alpha, 12Alpha, 24S, 25-Pentol, Atiport with Bicarbonate (MAR10156)
   HCO3- [extracellular] + 5beta-cholestane-3alpha,7alpha,12alpha,24s,25-pentol [cytosol] => HCO3- [cytosol] + 5beta-cholestane-3alpha,7alpha,12alpha,24s,25-pentol [extracellular]
   Evidence: PMID 9334206 Closed in the default model.

217. MAR01903
   HCO3- [cytosol] + serotonin [extracellular] + S-glutathionyl-ethacrynic acid [cytosol] => HCO3- [extracellular] + serotonin [cytosol] + S-glutathionyl-ethacrynic acid [extracellular]
   Genes: SLC7A9 or SLCO1A2 or SLCO1B3
   Evidence: PMID 14579113 Closed in the default model.

218. Malonate Transport, Antiport with Bicarbonate (MAR10362)
   HCO3- [extracellular] + malonate [cytosol] => HCO3- [cytosol] + malonate [extracellular]
   Evidence: PMID 3627105 Closed in the default model.

219. MAR01904
   acetylcholine [extracellular] + glutathionyl-leukotriene C4 [cytosol] + HCO3- [cytosol] => acetylcholine [cytosol] + glutathionyl-leukotriene C4 [extracellular] + HCO3- [extracellular]
   Genes: SLC7A9 or SLCO1A2 or SLCO1B3
   Evidence: PMID 14579113 Closed in the default model.

220. MAR06245
   acetylcholine [cytosol] => acetylcholine [extracellular]
   Genes: SLC22A2 or SLC22A3 or SLC22A1
   Evidence: PMID 12883891 Closed in the default model.

221. MAR01905
   acetylcholine [extracellular] + HCO3- [cytosol] + S-glutathionyl-2-4-dinitrobenzene [cytosol] => acetylcholine [cytosol] + HCO3- [extracellular] + S-glutathionyl-2-4-dinitrobenzene [extracellular]
   Genes: SLC7A9 or SLCO1A2 or SLCO1B3
   Evidence: PMID 14579113 Closed in the default model.

222. MAR07681
   3 acetylcholine [cytosol] + 2 ATP [cytosol] + 2 H2O [cytosol] => 3 acetylcholine [extracellular] + 2 ADP [cytosol] + 2 H+ [cytosol] + 2 Pi [cytosol]
   Genes: SLC18A3 Closed in the default model.

223. MAR01906
   acetylcholine [extracellular] + HCO3- [cytosol] + S-glutathionyl-ethacrynic acid [cytosol] => acetylcholine [cytosol] + HCO3- [extracellular] + S-glutathionyl-ethacrynic acid [extracellular]
   Genes: SLC7A9 or SLCO1A2 or SLCO1B3
   Evidence: PMID 14579113 Closed in the default model.

224. MAR08363
   acetylcholine [cytosol] => acetylcholine [nucleus] Closed in the default model.

225. Acetylcholine Secretion via Secretory Vesicle (ATP Driven) (MAR00058)
   acetylcholine [cytosol] + ATP [cytosol] + H2O [cytosol] => acetylcholine [extracellular] + ADP [cytosol] + H+ [cytosol] + Pi [cytosol]
   Genes: SLC18A3
   Evidence: PMID 12827358, 15383652 Closed in the default model.

226. MAR06216
   acetylcholine [extracellular] + GSH [cytosol] + HCO3- [cytosol] => acetylcholine [cytosol] + GSH [extracellular] + HCO3- [extracellular]
   Genes: SLCO1A2 and SLCO1B3
   Evidence: PMID 14579113 Closed in the default model.

227. Chenodeoxycholic acid 3-sulfate transport via bicarbonate countertransport (MAR12182)
   HCO3- [cytosol] + sulfochenodeoxycholate [extracellular] <=> HCO3- [extracellular] + sulfochenodeoxycholate [cytosol]
   Genes: SLCO1B3 or SLCO1B1
   Evidence: PMID 19131563

228. Ursodeoxycholic acid 3-sulfate transport via bicarbonate countertransport (MAR12304)
   HCO3- [cytosol] + Ursodeoxycholic acid 3-sulfate [extracellular] <=> HCO3- [extracellular] + Ursodeoxycholic acid 3-sulfate [cytosol]
   Genes: SLCO1B3 or SLCO1B1
   Evidence: PMID 19131563

229. Ursodeoxycholic acid 3-sulfate ABC bile acid transporter (MAR12303)
   ATP [cytosol] + H2O [cytosol] + Ursodeoxycholic acid 3-sulfate [cytosol] => ADP [cytosol] + H+ [cytosol] + Pi [cytosol] + Ursodeoxycholic acid 3-sulfate [extracellular]
   Genes: ABCC2 or ABCC3 or ABCG2 or ABCC4
   Evidence: PMID 19131563, 25210150 Closed in the default model.

230. Transport of Bile Acid, Sulfochenodeoxycholate, Active Transport (MAR10454)
   ATP [cytosol] + H2O [cytosol] + sulfochenodeoxycholate [cytosol] => ADP [cytosol] + H+ [cytosol] + Pi [cytosol] + sulfochenodeoxycholate [extracellular]
   Genes: ABCC2 or ABCC3 or ABCG2 or ABCC4
   Evidence: PMID 19498215 Closed in the default model.

231. MAR05439
   2 Na+ [extracellular] + sulfochenodeoxycholate [extracellular] => 2 Na+ [cytosol] + sulfochenodeoxycholate [cytosol]
   Genes: SLC10A1 or SLC10A2
   Evidence: PMID 11076396, 11819755, 17404808, 6384004 Closed in the default model.

232. MAR06092
   glutathionyl-leukotriene C4 [cytosol] + HCO3- [cytosol] + sulfochenodeoxycholate [extracellular] => glutathionyl-leukotriene C4 [extracellular] + HCO3- [extracellular] + sulfochenodeoxycholate [cytosol]
   Genes: SLCO1A2 and SLCO1B3
   Evidence: PMID 11076394, 11076396, 14579113 Closed in the default model.

233. MAR06093
   HCO3- [cytosol] + S-glutathionyl-2-4-dinitrobenzene [cytosol] + sulfochenodeoxycholate [extracellular] => HCO3- [extracellular] + S-glutathionyl-2-4-dinitrobenzene [extracellular] + sulfochenodeoxycholate [cytosol]
   Genes: SLCO1A2 and SLCO1B3
   Evidence: PMID 11076394, 11076396, 14579113 Closed in the default model.

234. MAR06094
   HCO3- [cytosol] + S-glutathionyl-ethacrynic acid [cytosol] + sulfochenodeoxycholate [extracellular] => HCO3- [extracellular] + S-glutathionyl-ethacrynic acid [extracellular] + sulfochenodeoxycholate [cytosol]
   Genes: SLCO1A2 and SLCO1B3
   Evidence: PMID 11076394, 11076396, 14579113 Closed in the default model.

235. MAR01907
   dopamine [extracellular] + glutathionyl-leukotriene C4 [cytosol] + HCO3- [cytosol] => dopamine [cytosol] + glutathionyl-leukotriene C4 [extracellular] + HCO3- [extracellular]
   Genes: SLC7A9 or SLCO1A2 or SLCO1B3
   Evidence: PMID 14579113 Closed in the default model.

236. MAR06732
   dopamine [cytosol] => dopamine [extracellular]
   Genes: SLC22A2 or SLC22A3 or SLC29A4 or SLC22A1
   Evidence: PMID 12883891 Closed in the default model.

237. MAR01908
   dopamine [extracellular] + HCO3- [cytosol] + S-glutathionyl-2-4-dinitrobenzene [cytosol] => dopamine [cytosol] + HCO3- [extracellular] + S-glutathionyl-2-4-dinitrobenzene [extracellular]
   Genes: SLC7A9 or SLCO1A2 or SLCO1B3
   Evidence: PMID 14579113 Closed in the default model.

238. MAR07636
   2 ATP [cytosol] + 3 dopamine [cytosol] + 2 H2O [cytosol] => 2 ADP [cytosol] + 3 dopamine [extracellular] + 2 H+ [cytosol] + 2 Pi [cytosol]
   Genes: SLC18A1 or SLC18A2

239. MAR01909
   dopamine [extracellular] + HCO3- [cytosol] + S-glutathionyl-ethacrynic acid [cytosol] => dopamine [cytosol] + HCO3- [extracellular] + S-glutathionyl-ethacrynic acid [extracellular]
   Genes: SLC7A9 or SLCO1A2 or SLCO1B3
   Evidence: PMID 14579113 Closed in the default model.

240. Secretion of Dopamine via Secretory Vesicle (ATP Driven) (MAR00334), EC 2.1.1.6
   ATP [cytosol] + dopamine [cytosol] + H2O [cytosol] => ADP [cytosol] + dopamine [extracellular] + H+ [cytosol] + Pi [cytosol]
   Genes: SLC18A1 or SLC18A2
   Evidence: PMID 12827358, 15383652 Closed in the default model.

241. MAR06217
   dopamine [extracellular] + GSH [cytosol] + HCO3- [cytosol] => dopamine [cytosol] + GSH [extracellular] + HCO3- [extracellular]
   Genes: SLCO1A2 and SLCO1B3
   Evidence: PMID 14579113 Closed in the default model.

242. MAR06733
   dopamine [extracellular] + 2 Na+ [extracellular] => dopamine [cytosol] + 2 Na+ [cytosol]
   Genes: SLC6A2 or SLC6A3 Closed in the default model.

243. MAR09614
   dopamine [extracellular] + Na+ [extracellular] => dopamine [cytosol] + Na+ [cytosol]
   Genes: SLC6A3 Closed in the default model.

244. Dopa Transport by Ent4 (MAR09878)
   dopamine [extracellular] + H+ [extracellular] => dopamine [cytosol] + H+ [cytosol]
   Genes: SLC29A4 Closed in the default model.

245. MAR04433
   glutathionyl-leukotriene C4 [cytosol] + HCO3- [cytosol] + histamine [extracellular] => glutathionyl-leukotriene C4 [extracellular] + HCO3- [extracellular] + histamine [cytosol]
   Genes: SLCO1A2 and SLCO1B3
   Evidence: PMID 14579113 Closed in the default model.

246. MAR04999
   histamine [cytosol] <=> histamine [extracellular]
   Genes: SLC22A2 or SLC22A3 or SLC22A1
   Evidence: PMID 12883891

247. MAR04434
   HCO3- [cytosol] + histamine [extracellular] + S-glutathionyl-2-4-dinitrobenzene [cytosol] => HCO3- [extracellular] + histamine [cytosol] + S-glutathionyl-2-4-dinitrobenzene [extracellular]
   Genes: SLCO1A2 and SLCO1B3
   Evidence: PMID 14579113 Closed in the default model.

248. MAR07633
   2 ATP [cytosol] + 2 H2O [cytosol] + 3 histamine [cytosol] => 2 ADP [cytosol] + 2 H+ [cytosol] + 3 histamine [extracellular] + 2 Pi [cytosol]
   Genes: SLC18A1 or SLC18A2 Closed in the default model.

249. MAR04435
   HCO3- [cytosol] + histamine [extracellular] + S-glutathionyl-ethacrynic acid [cytosol] => HCO3- [extracellular] + histamine [cytosol] + S-glutathionyl-ethacrynic acid [extracellular]
   Genes: SLCO1A2 and SLCO1B3
   Evidence: PMID 14579113 Closed in the default model.

250. Histamine Secretion via Secretory Vesicle (ATP Driven) (MAR01442), EC 2.7.1.1
   ATP [cytosol] + H2O [cytosol] + histamine [cytosol] => ADP [cytosol] + H+ [cytosol] + histamine [extracellular] + Pi [cytosol]
   Genes: SLC18A1 or SLC18A2
   Evidence: PMID 12827358, 15383652 Closed in the default model.

251. S-Adenosyl-L-Methionine:Histamine N-Tele-Methyltransferase, Extracellular (MAR11777)
   histamine + SAM => H+ + SAH + N-methylhistamine  (extracellular)
   Genes: HNMT
   Evidence: PMID 12358773

252. Facilitated Diffusion Through Uniport Oct1 into Extracellular Space (MAR11782), EC 3.6.3.44
   N-methylhistamine [cytosol] <=> N-methylhistamine [extracellular]
   Genes: SLC22A3
   Evidence: PMID 12883891, 16648665

253. MAR04946
   2 HCO3- [cytosol] + sulfate [extracellular] => 2 HCO3- [extracellular] + sulfate [cytosol]
   Genes: SLC26A3 or SLC26A8 or SLC26A1 or SLC26A7 or SLC26A2 or SLC26A9 or SLC26A11
   Evidence: PMID 12759755 Closed in the default model.

254. MAR06530
   chloride [extracellular] + 2 sulfate [cytosol] => chloride [cytosol] + 2 sulfate [extracellular]
   Genes: SLC26A6

255. MAR07699
   2 Na+ [extracellular] + sulfate [extracellular] => 2 Na+ [cytosol] + sulfate [cytosol]
   Genes: SLC13A1 or SLC13A4 Closed in the default model.

256. MAR04863
   succinate [cytosol] + sulfate [mitochondria] <=> succinate [mitochondria] + sulfate [cytosol]
   Genes: SLC25A10
   Evidence: PMID 14598172, 10585886, 4424886, 4441366, 5099217, 8329439

257. MAR04864
   succinate [cytosol] + sulfite [mitochondria] <=> succinate [mitochondria] + sulfite [cytosol]
   Genes: SLC25A10
   Evidence: PMID 14598172, 10585886, 4424886, 4441366, 5099217, 8329439

258. MAR03951
   Na+ [cytosol] + sulfite [cytosol] => Na+ [extracellular] + sulfite [extracellular] Closed in the default model.

259. Transport of Methylmalonate, Antiport with Sulphite (MAR10363)
   methylmalonate [cytosol] + sulfite [extracellular] <=> sulfite [cytosol] + methylmalonate [extracellular]
   Evidence: PMID 18213522

260. Transport of Methylmalonate, Antiport with Thio-Sulphate (MAR10365)
   methylmalonate [cytosol] + thiosulfate [extracellular] <=> thiosulfate [cytosol] + methylmalonate [extracellular]
   Evidence: PMID 18213522

261. MAR06522
   malate [cytosol] + thiosulfate [mitochondria] <=> malate [mitochondria] + thiosulfate [cytosol]
   Genes: SLC25A10

262. MAR04867
   malate [cytosol] + sulfate [mitochondria] <=> malate [mitochondria] + sulfate [cytosol]
   Genes: SLC25A10
   Evidence: PMID 14598172, 10585886, 4424886, 4441366, 5099217, 8329439

263. MAR04868
   malate [cytosol] + sulfite [mitochondria] <=> malate [mitochondria] + sulfite [cytosol]
   Genes: SLC25A10
   Evidence: PMID 14598172, 10585886, 4424886, 4441366, 5099217, 8329439

264. MAR04184, EC 1.8.2.1
   2 ferricytochrome C [mitochondria] + H2O [cytosol] + sulfite [cytosol] => 2 ferrocytochrome C [mitochondria] + 2 H+ [cytosol] + sulfate [cytosol]
   Genes: SUOX
   Evidence: PMID 17459792

265. MAR04871
   malonate [cytosol] + sulfate [mitochondria] <=> malonate [mitochondria] + sulfate [cytosol]
   Genes: SLC25A10
   Evidence: PMID 14598172, 10585886, 4424886, 4441366, 5099217, 8329439

266. MAR04872
   malonate [cytosol] + sulfite [mitochondria] <=> malonate [mitochondria] + sulfite [cytosol]
   Genes: SLC25A10
   Evidence: PMID 14598172, 10585886, 4424886, 4441366, 5099217, 8329439

267. MAR07770
   sulfate [cytosol] <=> sulfate [lysosome]

268. MAR09626
   sulfate [endoplasmic reticulum] <=> sulfate [cytosol]

269. Active Transport (MAR02304), EC 4.1.3.6
   ATP [cytosol] + H2O [cytosol] + sulfate [cytosol] => ADP [cytosol] + H+ [cytosol] + Pi [cytosol] + sulfate [extracellular]
   Evidence: PMID 15297262 Closed in the default model.

270. MAR07700
   3 Na+ [extracellular] + sulfate [extracellular] => 3 Na+ [cytosol] + sulfate [cytosol]
   Genes: SLC13A1 Closed in the default model.

271. Transport of 5-Hydroxyindoleacetate (MAR09059)
   sulfate [cytosol] + 5-hydroxyindoleacetate [extracellular] <=> 5-hydroxyindoleacetate [cytosol] + sulfate [extracellular]
   Genes: SLC4A1

272. MAR08736
   oxalate [cytosol] + 2 sulfate [extracellular] => oxalate [extracellular] + 2 sulfate [cytosol]
   Genes: SLC26A6

273. MAR07902
   2 HCO3- [cytosol] + oxalate [extracellular] => 2 HCO3- [extracellular] + oxalate [cytosol]
   Genes: SLC26A3 or SLC26A1 or SLC26A2 Closed in the default model.

274. MAR06531
   2 chloride [extracellular] + oxalate [cytosol] => 2 chloride [cytosol] + oxalate [extracellular]
   Genes: SLC26A6

275. MAR06331
   oxalate [cytosol] + Pi [mitochondria] => oxalate [mitochondria] + Pi [cytosol]
   Genes: SLC25A10
   Evidence: PMID 14598172, 10585886, 4424886, 4441366, 5099217, 8329439

276. Transport of Quinolinic Acid (MAR09819)
   sulfate [cytosol] + quinolinate [extracellular] <=> quinolinate [cytosol] + sulfate [extracellular]
   Genes: SLC22A6

277. MAR09590
   2 H+ [extracellular] + sulfate [extracellular] => 2 H+ [cytosol] + sulfate [cytosol]
   Genes: SLC26A1 or SLC26A2

278. Folate Transport by Oats (MAR09884)
   folate [extracellular] + sulfate [cytosol] => folate [cytosol] + sulfate [extracellular]
   Genes: SLC22A7 or SLC22A8 or SLC22A11 Closed in the default model.

279. Transport of Methylmalonate, Antiport with Sulphate (MAR10364)
   methylmalonate [cytosol] + sulfate [extracellular] => sulfate [cytosol] + methylmalonate [extracellular]
   Evidence: PMID 18213522 Closed in the default model.

280. MAR05432
   HCO3- [cytosol] + Na+ [cytosol] => HCO3- [extracellular] + Na+ [extracellular]
   Genes: SLC4A7

281. MAR05448
   HCO3- [cytosol] + 2 Na+ [cytosol] => HCO3- [extracellular] + 2 Na+ [extracellular]
   Genes: SLC4A4 or SLC4A5
   Evidence: PMID 14722772 Closed in the default model.

282. MAR06060
   GSH [cytosol] + HCO3- [cytosol] + lithocholate [extracellular] => GSH [extracellular] + HCO3- [extracellular] + lithocholate [cytosol]
   Genes: SLCO1A2 and SLCO1B3
   Evidence: PMID 11076394, 11076396, 14579113 Closed in the default model.

283. Transport of Lithocholate, Active Transport (MAR10010), EC 6.3.2.11
   ATP [cytosol] + H2O [cytosol] + lithocholate [cytosol] => ADP [cytosol] + H+ [cytosol] + lithocholate [extracellular] + Pi [cytosol]
   Genes: ABCB11 or ABCC3 or ABCC11
   Evidence: PMID 19498215 Closed in the default model.

284. MAR06068
   glutathionyl-leukotriene C4 [cytosol] + HCO3- [cytosol] + lithocholate [extracellular] => glutathionyl-leukotriene C4 [extracellular] + HCO3- [extracellular] + lithocholate [cytosol]
   Genes: SLCO1A2 and SLCO1B3
   Evidence: PMID 11076394, 11076396, 14579113 Closed in the default model.

285. Transport of Lithocholate, Sodium Symport (MAR10011)
   lithocholate [cytosol] + Na+ [cytosol] <=> lithocholate [extracellular] + Na+ [extracellular]
   Genes: SLC10A1
   Evidence: PMID 19498215

286. MAR06069
   HCO3- [cytosol] + lithocholate [extracellular] + S-glutathionyl-2-4-dinitrobenzene [cytosol] => HCO3- [extracellular] + lithocholate [cytosol] + S-glutathionyl-2-4-dinitrobenzene [extracellular]
   Genes: SLCO1A2 and SLCO1B3
   Evidence: PMID 11076394, 11076396, 14579113 Closed in the default model.

287. MAR06070
   HCO3- [cytosol] + lithocholate [extracellular] + S-glutathionyl-ethacrynic acid [cytosol] => HCO3- [extracellular] + lithocholate [cytosol] + S-glutathionyl-ethacrynic acid [extracellular]
   Genes: SLCO1A2 and SLCO1B3
   Evidence: PMID 11076394, 11076396, 14579113 Closed in the default model.

288. MAR06063
   GSH [cytosol] + HCO3- [cytosol] + ursodeoxycholate [extracellular] => GSH [extracellular] + HCO3- [extracellular] + ursodeoxycholate [cytosol]
   Genes: SLCO1A2 and SLCO1B3
   Evidence: PMID 11076394, 11076396, 14579113 Closed in the default model.

289. Transport of Bile Acid, Ursodeoxycholate, Active Transport (MAR10453)
   ATP [cytosol] + H2O [cytosol] + ursodeoxycholate [cytosol] => ADP [cytosol] + H+ [cytosol] + Pi [cytosol] + ursodeoxycholate [extracellular]
   Genes: ABCC2 or ABCB11 or ABCC3 or ABCC4
   Evidence: PMID 19498215 Closed in the default model.

290. MAR06077
   glutathionyl-leukotriene C4 [cytosol] + HCO3- [cytosol] + ursodeoxycholate [extracellular] => glutathionyl-leukotriene C4 [extracellular] + HCO3- [extracellular] + ursodeoxycholate [cytosol]
   Genes: SLCO1A2 and SLCO1B3
   Evidence: PMID 11076394, 11076396, 14579113 Closed in the default model.

291. MAR06079
   HCO3- [cytosol] + S-glutathionyl-ethacrynic acid [cytosol] + ursodeoxycholate [extracellular] => HCO3- [extracellular] + S-glutathionyl-ethacrynic acid [extracellular] + ursodeoxycholate [cytosol]
   Genes: SLCO1A2 and SLCO1B3
   Evidence: PMID 11076394, 11076396, 14579113 Closed in the default model.

292. Ursodeoxycholic acid transport via bicarbonate countertransport (MAR12306)
   HCO3- [cytosol] + ursodeoxycholate [extracellular] => HCO3- [extracellular] + ursodeoxycholate [cytosol]
   Genes: SLCO1B3 or SLCO1B1 or SLC51A or SLC51B
   Evidence: PMID 25210150, 26579438 Closed in the default model.

293. Ursodeoxycholic acid transport via sodium cotransport (MAR12307)
   2 Na+ [extracellular] + ursodeoxycholate [extracellular] => 2 Na+ [cytosol] + ursodeoxycholate [cytosol]
   Genes: SLC10A1 or SLC10A2
   Evidence: PMID 25210150, 26579438 Closed in the default model.

294. MAR06064
   GSH [cytosol] + HCO3- [cytosol] + tauroursodeoxycholate [extracellular] => GSH [extracellular] + HCO3- [extracellular] + tauroursodeoxycholate [cytosol]
   Genes: SLCO1A2 and SLCO1B3
   Evidence: PMID 11076394, 11076396, 14579113 Closed in the default model.

295. MAR06065
   glycoursodeoxycholate [extracellular] + GSH [cytosol] + HCO3- [cytosol] => glycoursodeoxycholate [cytosol] + GSH [extracellular] + HCO3- [extracellular]
   Genes: SLCO1A2 and SLCO1B3
   Evidence: PMID 11076394, 11076396, 14579113 Closed in the default model.

296. MAR06066
   GSH [cytosol] + HCO3- [cytosol] + sulfoglycolithocholate [extracellular] => GSH [extracellular] + HCO3- [extracellular] + sulfoglycolithocholate [cytosol]
   Genes: SLCO1A2 and SLCO1B3
   Evidence: PMID 11076394, 11076396, 14579113 Closed in the default model.

297. MAR06067
   GSH [cytosol] + HCO3- [cytosol] + sulfotaurolithocholate [extracellular] => GSH [extracellular] + HCO3- [extracellular] + sulfotaurolithocholate [cytosol]
   Genes: SLCO1A2 and SLCO1B3
   Evidence: PMID 11076394, 11076396, 14579113 Closed in the default model.

298. MAR06392
   ATP [cytosol] + H2O [cytosol] + sulfotaurolithocholate [cytosol] => ADP [cytosol] + H+ [cytosol] + Pi [cytosol] + sulfotaurolithocholate [extracellular]
   Genes: ABCC1
   Evidence: PMID 17404808

299. MAR06089
   glutathionyl-leukotriene C4 [cytosol] + HCO3- [cytosol] + sulfotaurolithocholate [extracellular] => glutathionyl-leukotriene C4 [extracellular] + HCO3- [extracellular] + sulfotaurolithocholate [cytosol]
   Genes: SLCO1A2 and SLCO1B3
   Evidence: PMID 11076394, 11076396, 14579113 Closed in the default model.

300. MAR06090
   HCO3- [cytosol] + S-glutathionyl-2-4-dinitrobenzene [cytosol] + sulfotaurolithocholate [extracellular] => HCO3- [extracellular] + S-glutathionyl-2-4-dinitrobenzene [extracellular] + sulfotaurolithocholate [cytosol]
   Genes: SLCO1A2 and SLCO1B3
   Evidence: PMID 11076394, 11076396, 14579113 Closed in the default model.

301. MAR06091
   HCO3- [cytosol] + S-glutathionyl-ethacrynic acid [cytosol] + sulfotaurolithocholate [extracellular] => HCO3- [extracellular] + S-glutathionyl-ethacrynic acid [extracellular] + sulfotaurolithocholate [cytosol]
   Genes: SLCO1A2 and SLCO1B3
   Evidence: PMID 11076394, 11076396, 14579113 Closed in the default model.

302. MAR09621
   Na+ [extracellular] + sulfotaurolithocholate [extracellular] => Na+ [cytosol] + sulfotaurolithocholate [cytosol]
   Genes: SLC10A6

303. MAR06071
   glutathionyl-leukotriene C4 [cytosol] + HCO3- [cytosol] + taurolithocholate [extracellular] => glutathionyl-leukotriene C4 [extracellular] + HCO3- [extracellular] + taurolithocholate [cytosol]
   Genes: SLCO1A2 and SLCO1B3
   Evidence: PMID 11076394, 11076396, 14579113 Closed in the default model.

304. Transprot of Taurolithocholate, Peroxisomal (MAR11365)
   taurolithocholate [cytosol] => taurolithocholate [peroxisome] Closed in the default model.

305. MAR06072
   HCO3- [cytosol] + S-glutathionyl-2-4-dinitrobenzene [cytosol] + taurolithocholate [extracellular] => HCO3- [extracellular] + S-glutathionyl-2-4-dinitrobenzene [extracellular] + taurolithocholate [cytosol]
   Genes: SLCO1A2 and SLCO1B3
   Evidence: PMID 11076394, 11076396, 14579113 Closed in the default model.

306. MAR06073
   HCO3- [cytosol] + S-glutathionyl-ethacrynic acid [cytosol] + taurolithocholate [extracellular] => HCO3- [extracellular] + S-glutathionyl-ethacrynic acid [extracellular] + taurolithocholate [cytosol]
   Genes: SLCO1A2 and SLCO1B3
   Evidence: PMID 11076394, 11076396, 14579113 Closed in the default model.

307. MAR06074
   glutathionyl-leukotriene C4 [cytosol] + glycolithocholate [extracellular] + HCO3- [cytosol] => glutathionyl-leukotriene C4 [extracellular] + glycolithocholate [cytosol] + HCO3- [extracellular]
   Genes: SLCO1A2 and SLCO1B3
   Evidence: PMID 11076394, 11076396, 14579113 Closed in the default model.

308. MAR06075
   glycolithocholate [extracellular] + HCO3- [cytosol] + S-glutathionyl-2-4-dinitrobenzene [cytosol] => glycolithocholate [cytosol] + HCO3- [extracellular] + S-glutathionyl-2-4-dinitrobenzene [extracellular]
   Genes: SLCO1A2 and SLCO1B3
   Evidence: PMID 11076394, 11076396, 14579113 Closed in the default model.

309. MAR06076
   glycolithocholate [extracellular] + HCO3- [cytosol] + S-glutathionyl-ethacrynic acid [cytosol] => glycolithocholate [cytosol] + HCO3- [extracellular] + S-glutathionyl-ethacrynic acid [extracellular]
   Genes: SLCO1A2 and SLCO1B3
   Evidence: PMID 11076394, 11076396, 14579113 Closed in the default model.

310. MAR06081
   HCO3- [cytosol] + S-glutathionyl-2-4-dinitrobenzene [cytosol] + tauroursodeoxycholate [extracellular] => HCO3- [extracellular] + S-glutathionyl-2-4-dinitrobenzene [extracellular] + tauroursodeoxycholate [cytosol]
   Genes: SLCO1A2 and SLCO1B3
   Evidence: PMID 11076394, 11076396, 14579113 Closed in the default model.

311. MAR06082
   HCO3- [cytosol] + S-glutathionyl-ethacrynic acid [cytosol] + tauroursodeoxycholate [extracellular] => HCO3- [extracellular] + S-glutathionyl-ethacrynic acid [extracellular] + tauroursodeoxycholate [cytosol]
   Genes: SLCO1A2 and SLCO1B3
   Evidence: PMID 11076394, 11076396, 14579113 Closed in the default model.

312. MAR06083
   glutathionyl-leukotriene C4 [cytosol] + glycoursodeoxycholate [extracellular] + HCO3- [cytosol] => glutathionyl-leukotriene C4 [extracellular] + glycoursodeoxycholate [cytosol] + HCO3- [extracellular]
   Genes: SLCO1A2 and SLCO1B3
   Evidence: PMID 11076394, 11076396, 14579113 Closed in the default model.

313. MAR06084
   glycoursodeoxycholate [extracellular] + HCO3- [cytosol] + S-glutathionyl-2-4-dinitrobenzene [cytosol] => glycoursodeoxycholate [cytosol] + HCO3- [extracellular] + S-glutathionyl-2-4-dinitrobenzene [extracellular]
   Genes: SLCO1A2 and SLCO1B3
   Evidence: PMID 11076394, 11076396, 14579113 Closed in the default model.

314. MAR06087
   HCO3- [cytosol] + S-glutathionyl-2-4-dinitrobenzene [cytosol] + sulfoglycolithocholate [extracellular] => HCO3- [extracellular] + S-glutathionyl-2-4-dinitrobenzene [extracellular] + sulfoglycolithocholate [cytosol]
   Genes: SLCO1A2 and SLCO1B3
   Evidence: PMID 11076394, 11076396, 14579113 Closed in the default model.

315. MAR06088
   HCO3- [cytosol] + S-glutathionyl-ethacrynic acid [cytosol] + sulfoglycolithocholate [extracellular] => HCO3- [extracellular] + S-glutathionyl-ethacrynic acid [extracellular] + sulfoglycolithocholate [cytosol]
   Genes: SLCO1A2 and SLCO1B3
   Evidence: PMID 11076394, 11076396, 14579113 Closed in the default model.

316. MAR06096
   HCO3- [cytosol] + thyroxine [extracellular] => HCO3- [extracellular] + thyroxine [cytosol]
   Genes: SLCO1A2 or SLCO4A1 or SLCO1B1 or SLCO1C1 Closed in the default model.

317. MAR06055
   thyroxine [cytosol] <=> thyroxine [extracellular]
   Genes: SLCO4A1 or SLCO1B1 or SLCO1C1 or SLC16A2 or SLCO3A1
   Evidence: PMID 12883891, 12856180, 11023036, 1554704, 18021224, 4553030, 793184, 8725559, 8781017, 12739169

318. MAR06097
   GSH [cytosol] + HCO3- [cytosol] + thyroxine [extracellular] => GSH [extracellular] + HCO3- [extracellular] + thyroxine [cytosol]
   Genes: SLCO1A2 and SLCO1B3
   Evidence: PMID 11076394, 11076396, 14579113 Closed in the default model.

319. MAR06111
   glutathionyl-leukotriene C4 [cytosol] + HCO3- [cytosol] + thyroxine [extracellular] => glutathionyl-leukotriene C4 [extracellular] + HCO3- [extracellular] + thyroxine [cytosol]
   Genes: SLCO1A2 and SLCO1B3
   Evidence: PMID 14579113, 11076396 Closed in the default model.

320. MAR06112
   HCO3- [cytosol] + S-glutathionyl-2-4-dinitrobenzene [cytosol] + thyroxine [extracellular] => HCO3- [extracellular] + S-glutathionyl-2-4-dinitrobenzene [extracellular] + thyroxine [cytosol]
   Genes: SLCO1A2 and SLCO1B3
   Evidence: PMID 14579113, 11076396 Closed in the default model.

321. MAR06113
   HCO3- [cytosol] + S-glutathionyl-ethacrynic acid [cytosol] + thyroxine [extracellular] => HCO3- [extracellular] + S-glutathionyl-ethacrynic acid [extracellular] + thyroxine [cytosol]
   Genes: SLCO1A2 and SLCO1B3
   Evidence: PMID 14579113, 11076396 Closed in the default model.

322. MAR06098
   HCO3- [cytosol] + triiodothyronine [extracellular] => HCO3- [extracellular] + triiodothyronine [cytosol]
   Genes: SLCO1A2 or SLCO4A1 or SLCO1B3 or SLCO1B1 or SLCO1C1 Closed in the default model.

323. MAR06056
   triiodothyronine [cytosol] <=> triiodothyronine [extracellular]
   Genes: SLC16A2
   Evidence: PMID 12883891, 12856180, 11023036, 1554704, 18021224, 4553030, 793184, 8725559, 8781017, 12739169